1431450.3 (emmamglass/PATHGENN): Biotin metabolism
Organism: Helicobacter pylori PMSS1
6 reactions and 5 genes.
The model file names no subsystems; reactions are grouped by the subsystem or pathway that their identifiers have in BiGG, VMH, KEGG or MetaCyc, so a group may be only a fragment of its pathway.
Gene identifiers with a prefix, such as hpb:HELPY_1230, appear to be sequence matches in KEGG and can belong to other species.

1. S-Adenosyl-L-Methionine:Malonyl-Coa O-Methyltransferase (rxn16385_c), EC 2.1.1.197
   S-Adenosyl-L-methionine + Malonyl-CoA <-> Malonyl-CoA methyl ester + S-Adenosyl-homocysteine  (cytosol)
   Genes: hpb:HELPY_1230

2. 6-Carboxyhexanoyl-Coa:L-Alanine C-Carboxyhexanoyltransferase (Decarboxylating) (rxn02297_c), EC 2.3.1.47
   L-Alanine + Pimeloyl-CoA + H+ <-> 8-Amino-7-oxononanoate + CoA + CO2  (cytosol)
   Genes: hpn:HPIN_03680

3. 7,8-diaminonanoate transaminase (rxn27779_c), EC 2.6.1.62
   S-Adenosyl-L-methionine + 8-Amino-7-oxononanoate <-> 7-8-Diaminononanoate + S-Adenosyl-4-methylthio-2-oxobutanoate  (cytosol)
   Genes: hpp:HPP12_0972

4. 7,8-Diaminononanoate:carbon-dioxide cyclo-ligase (rxn27785_c), EC 6.3.3.3
   ATP + CO2 + 7-8-Diaminononanoate -> Dethiobiotin + ADP + Phosphate + 3 H+  (cytosol)
   Genes: hpm:HPSJM_00165

5. Biotin:CoA ligase (AMP-forming) (rxn00792_c), EC 6.2.1.11, 6.3.4.10, 6.3.4.11
   BIOT + ATP -> Biotinyl-5-AMP + PPi  (cytosol)
   Genes: hpyi:K750_02745

6. Biotinyl-5'-AMP:apo-[carboxylase] ligase (AMP-forming) (rxn06864_c), EC 6.3.4.10, 6.3.4.11, 6.3.4.15
   Apo-[carboxylase] + Biotinyl-5-AMP <-> AMP + 2 H+ + Holo-[carboxylase]  (cytosol)
   Genes: hpyi:K750_02745

Genes: hpb:HELPY_1230, hpn:HPIN_03680, hpp:HPP12_0972, hpm:HPSJM_00165, hpyi:K750_02745